One subsystem of The Consensus Genome-Scale Metabolic Model of Yeast (hongzhonglu/digital_cell_course), a genome-scale metabolic model of Saccharomyces cerevisiae S288C: 17 reactions and 22 genes.

1. acetyl-CoA synthetase, EC 6.2.1.1
   acetate + ATP + CoA → acetyl-CoA + AMP + diphosphate  (cytoplasm)
   Genes: ACS1 or ACS2
   Evidence: PMID 8910545

2. malate synthase, EC 2.3.3.9
   acetyl-CoA + glyoxylate + H2O → (S)-malate + CoA + H+  (cytoplasm)
   Genes: DAL7 or MLS1

3. acetyl-CoA synthetase nuclear, EC 6.2.1.1
   acetate + ATP + CoA → acetyl-CoA + AMP + diphosphate  (nucleus)
   Genes: ACS2
   Evidence: PMID 16857587

4. aldehyde dehydrogenase (acetylaldehyde, NADP), EC 1.2.1.5
   acetaldehyde + H2O + NADP(+) → acetate + 2 H+ + NADPH  (mitochondrion)
   Genes: ALD5 or ALD4
   Evidence: PMID 15256563

5. succinyl-CoA:acetate CoA transferase, EC 3.1.2.1
   acetate + succinyl-CoA ⇌ acetyl-CoA + succinate  (mitochondrion)
   Genes: ACH1
   Evidence: PMID 19298859

6. acetyl-CoA hydrolase, EC 3.1.2.1
   acetyl-CoA + H2O → acetate + CoA + H+  (mitochondrion)
   Genes: ACH1

7. homocitrate synthase, EC 2.3.3.14
   2-oxoglutarate + acetyl-CoA + H2O → CoA + H+ + homocitrate  (mitochondrion)
   Genes: LYS21 or LYS20
   Note: MetaNetX ID curated (PR #220)

8. L-lactaldehyde:NADP+ 1-oxidoreductase, EC 1.1.1.-, 1.1.1.21, 1.1.1.265, 1.1.1.283
   H+ + methylglyoxal + NADPH → (S)-lactaldehyde + NADP(+)  (cytoplasm)
   Genes: GRE3 or GRE2
   Evidence: PMID 12722185

9. lactaldehyde dehydrogenase
   (S)-lactaldehyde + H2O + NAD → (S)-lactate + 2 H+ + NADH  (cytoplasm)
   Genes: GRE2
   Evidence: PMID 3908097

10. malic enzyme (NAD), EC 1.1.1.38
   (S)-malate + NAD → CO2 + NADH + pyruvate  (mitochondrion)
   Genes: MAE1
   Evidence: PMID 9603875, 15491864, 22851014

11. (R)-2-hydroxyglutarate:pyruvate oxidoreductase, EC 1.1.99.40
   pyruvate + 2-hydroxyglutarate → (R)-lactate + 2-oxoglutarate  (mitochondrion)
   Genes: DLD2 or DLD3

12. malic enzyme (NADP), EC 1.1.1.38
   (S)-malate + NADP(+) → CO2 + NADPH + pyruvate  (mitochondrion)
   Genes: MAE1
   Evidence: PMID 9603875, 15491864, 22851014

13. (R)-lactate:ferricytochrome-c 2-oxidoreductase, EC 1.1.2.4, 1.1.99.-
   (R)-lactate [cytoplasm] + 2 ferricytochrome c [mitochondrion] → 2 ferrocytochrome c [mitochondrion] + pyruvate [cytoplasm]
   Genes: (DLD1 and CYC7) or (DLD1 and CYC1) or (CYC7 and DLD3) or (DLD3 and CYC1)
   Note: MetaNetX ID curated (PR #220)

14. pyruvate carboxylase, EC 6.4.1.1
   ATP + bicarbonate + pyruvate → ADP + H+ + oxaloacetate + phosphate  (cytoplasm)
   Genes: PYC2 or PYC1

15. oxaloacetate carboxy-lyase (pyruvate-forming), EC 4.1.3.17, 4.1.1.3
   H+ + oxaloacetate → CO2 + pyruvate  (cytoplasm)
   Genes: YER010C
   Note: added after new annotation (PR #142)

16. hydroxyacylglutathione hydrolase, EC 3.1.2.6
   (R)-S-lactoylglutathione + H2O → (R)-lactate + glutathione + H+  (cytoplasm)
   Genes: GLO2

17. lactoylglutathione lyase, EC 4.4.1.5
   glutathione + methylglyoxal → (R)-S-lactoylglutathione  (cytoplasm)
   Genes: GLO1

Subsystem: Pyruvate metabolism